Miscellaneous in Salmonella enterica subsp enterica serovar Agona str 56 O 08
Subsystem of AGORA2 Salmonella enterica subsp enterica serovar Agona str 56 O 08, a genome-scale metabolic model of Salmonella enterica subsp enterica serovar Agona str 56 O 08, version 2.01. It holds 18 reactions and 29 genes.

1. ADP:alpha-D-aldose-1-phosphate adenylyltransferase (AAPAT)
   ADP + beta-L-Aldose 1-phosphate ⇌ ADP-aldose + phosphate  (cytosol)
   Genes: WP_001092269.1

2. Amide hydrolase (AMDH)
   Amide + H2O ⇌ R total + Ammonium  (cytosol)
   Genes: WP_000789870.1 or SA56_RS23460

3. cyclic 2,3-diphosphoglycerate synthase (CSDPGS)
   2,3-bisphosphonato-D-glycerate(5-) + ATP + H+ ⇌ ADP + Cyclic 2,3-bisphospho-D-glycerate + phosphate  (cytosol)
   Genes: SA56_RS10175 or WP_001219244.1

4. D-Glyceraldehyde 3-phosphate phosphatase (GLYALDPP)
   L-arginine + Glyceraldehyde 3-phosphate ⇌ H+ + L-N2-(2-Carboxyethyl)arginine + phosphate  (cytosol)
   Genes: WP_000357288.1 or SA56_RS13615

5. Carboxylic Acid Dissociation (H2CO3D), EC 4.2.1.1
   CO2 + H2O ⇌ H+ + Bicarbonate  (cytosol)
   Genes: SA56_RS25860 or WP_000651591.1
   MetaNetX MNXR2856

6. Peptidylproline Cis-Trans-Isomerase (HMR_9492), EC 5.2.1.8
   Peptidylproline-(Omega=0) ⇌ Peptidylproline-(Omega=180)  (cytosol)
   Genes: WP_000861341.1 or WP_000969432.1
   Rhea 16240; KEGG R04273

7. S-Adenosyl-L-Methionine:tRNA Guanine N7-Methyltransferase; (HMR_9520), EC 2.1.1.33
   tRNA-Containing-N7-Methylguanine + S-Adenosyl-L-homocysteine + H+ ⇌ tRNA-Guanine + S-Adenosyl-L-methionine  (cytosol)
   Genes: WP_006493490.1
   Rhea 42711; KEGG R00600

8. S-Adenosyl-L-Methionine:2- (3-Carboxy-3-Aminopropyl)-L-Histidine Methyltransferase (HMR_9549), EC 2.1.1.98
   Peptide-2-[3-Carboxy-3-(Methylammonio)Propyl]-L-Histidine + S-Adenosyl-L-homocysteine + H+ ⇌ Peptide-2-(3-Carboxy-3-Aminopropyl)-L-Histidine + S-Adenosyl-L-methionine  (cytosol)
   Genes: WP_000068738.1
   Rhea 36422; KEGG R04481

9. Aminoacyl-tRNA Aminoacylhydrolase (HMR_9522), EC 3.1.1.29
   N-Substituted-Aminoacyl-tRNA + H2O → N-Substituted-Amino-Acid + tRNA  (cytosol)
   Genes: SA56_RS24860
   Rhea 54451; KEGG R04238

10. 2-Oxo-acid carboxy-lyase (OACL)
   2-Oxocarboxylate + H+ ⇌ Aldehyde + CO2  (cytosol)
   Genes: SA56_RS07660

11. primary_alcohol:NAD+ oxidoreductase (POHNADOR)
   Primary alcohol + NAD+ ⇌ Aldehyde + H+ + NADH  (cytosol)
   Genes: SA56_RS19085 or SA56_RS26565 or WP_000152567.1 or SA56_RS18170 or WP_000864936.1

12. alcohol:NAD+ oxidoreductase (OHNADOR)
   2-Hydroxymethylnaphthalene + NAD+ ⇌ 2-Naphthaldehyde + H+ + NADH  (cytosol)
   Genes: SA56_RS26565 or SA56_RS19085 or SA56_RS18170 or WP_000152567.1 or WP_000864936.1

13. alcohol:NAD+ oxidoreductase (OHOR)
   1-Hydroxymethylnaphthalene + NAD+ ⇌ 1-Naphthaldehyde + H+ + NADH  (cytosol)
   Genes: SA56_RS19085 or SA56_RS26565 or WP_000864936.1 or SA56_RS18170 or WP_000152567.1

14. Orthophosphoric-monoester phosphohydrolase (alkaline optimum) (OPMEPH)
   H2O + Phosphate monoester ⇌ H+ + alcohol + phosphate  (cytosol)
   Genes: WP_000985574.1 or WP_000217910.1

15. NAD+:peptide-diphthamide N-(ADP-D-ribosyl)transferase (PDT)
   NAD+ + Peptide diphthamide ⇌ H+ + Nicotinamide + Peptide N-(ADP-D-ribosyl)diphthamide  (cytosol)
   Genes: WP_000477840.1 or SA56_RS15620

16. [Acetyl-CoA carboxylase] phosphate phosphohydrolase (PPH)
   [Acetyl-CoA carboxylase] phosphate + H2O ⇌ [Acetyl-CoA carboxylase] + H+ + phosphate  (cytosol)
   Genes: WP_000482226.1

17. Peroxidase (Multiple Substrates) (PRDX), EC 1.11.1.21, 1.11.1.6, 1.11.1.7
   Hydrogen peroxide + methanol → formaldehyde + 2 H2O  (cytosol)
   Genes: (WP_000019105.1 or SA56_RS23495 or SA56_RS20005) or (WP_000244731.1 or SA56_RS23495)
   Rhea 30694; KEGG R00602; MetaNetX MNXR103159

18. Secondary_alcohol:NAD+ oxidoreductase (SOHOR)
   Secondary alcohol + NAD+ ⇌ H+ + Ketone + NADH  (cytosol)
   Genes: WP_000152567.1 or SA56_RS18170 or WP_000864936.1 or SA56_RS19085 or SA56_RS26565